Pathway: Ascorbate and aldarate metabolism - Vibrio parahaemolyticus RIMD 2210633
KEGG pathway vpa00053
Organism: Vibrio parahaemolyticus RIMD 2210633 (Prokaryotes > Bacteria > other Gammaproteobacteria > Vibrio)
Derived from the reference map by orthology, which does not show that the pathway is active here.
Class: Metabolism > Carbohydrate metabolism

UDP-GlcA/GalA biosynthesis, UDP-Glc => UDP-GlcA => UDP-GalA (module M00999, complete in this genome):
1) UDP-glucose => UDP-glucuronate. UDP-glucose + H2O + 2 NAD+ <=> UDP-glucuronate + 2 NADH + 2 H+ (R00286, EC 1.1.1.22). Catalysed by UDPglucose 6-dehydrogenase: VP0236.
2) UDP-glucuronate <=> UDP-D-galacturonate (R01385, EC 5.1.3.6). Catalysed by UDP-glucuronate 4-epimerase: VP2023.

Further reactions:
- Ascorbate => L-Ascorbate 6-phosphate. Protein N(pi)-phospho-L-histidine + Ascorbate <=> Protein histidine + L-Ascorbate 6-phosphate (R07671, EC 2.7.1.194). Catalysed by ascorbate PTS system EIIA or EIIAB component: VPA0231; ascorbate PTS system EIIB component: VPA0230; ascorbate PTS system EIIC component: VPA0229.
- L-Ribulose 5-phosphate <=> D-Xylulose 5-phosphate (R05850, EC 5.1.3.4). Catalysed by L-ribulose-5-phosphate 4-epimerase: VPA1675.
- D-Glucuronolactone <=> D-Glucarate. D-Glucuronolactone + NAD+ + 2 H2O <=> D-Glucarate + NADH + H+ (R02957, EC 1.2.1.3). Catalysed by aldehyde dehydrogenase (NAD+): VP1776.
- 2,5-Dioxopentanoate <=> 2-Oxoglutarate. 2,5-Dioxopentanoate + NADP+ + H2O <=> 2-Oxoglutarate + NADPH + H+ (R00264, EC 1.2.1.26, 1.2.1.3). Catalysed by aldehyde dehydrogenase (NAD+): VP1776; 2,5-dioxopentanoate dehydrogenase: VP1329.

Modules complete in this genome:
- UDP-GlcA/GalA biosynthesis, UDP-Glc => UDP-GlcA => UDP-GalA (M00999)
